Cardiolipin Biosynthesis CL(22:5(4Z,7Z,10Z,13Z,16Z)/18:2(9Z,12Z)/18:2(9Z,12Z)/20:2(11Z,14Z)) (SMP0243303)

Organism: Homo sapiens
Category: Metabolite Pathway / Metabolic

Summary:
Cardiolipin (CL) is an important component of the inner mitochondrial membrane where it constitutes about 20% of the total lipid composition. It is essential for the optimal function of numerous enzymes that are involved in mitochondrial energy metabolism (Wikipedia). Cardiolipin biosynthesis occurs mainly in the mitochondria, but there also exists an alternative synthesis route for CDP-diacylglycerol that takes place in the endoplasmic reticulum. This second route may supplement this pathway. All membrane-localized enzymes are coloured dark green in the image. First, dihydroxyacetone phosphate (or glycerone phosphate) from glycolysis is used by the cytosolic enzyme glycerol-3-phosphate dehydrogenase [NAD(+)] to synthesize sn-glycerol 3-phosphate. Second, the mitochondrial outer membrane enzyme glycerol-3-phosphate acyltransferase esterifies an acyl-group to the sn-1 position of sn-glycerol 3-phosphate to form 1-acyl-sn-glycerol 3-phosphate (lysophosphatidic acid or LPA). Third, the enzyme 1-acyl-sn-glycerol-3-phosphate acyltransferase converts LPA into phosphatidic acid (PA or 1,2-diacyl-sn-glycerol 3-phosphate) by esterifying an acyl-group to the sn-2 position of the glycerol backbone. PA is then transferred to the inner mitochondrial membrane to continue cardiolipin synthesis. Fourth, magnesium-dependent phosphatidate cytidylyltransferase catalyzes the conversion of PA into CDP-diacylglycerol. Fifth, CDP-diacylglycerol--glycerol-3-phosphate 3-phosphatidyltransferase synthesizes phosphatidylglycerophosphate (PGP). Sixth, phosphatidylglycerophosphatase and protein-tyrosine phosphatase dephosphorylates PGP to form phosphatidylglycerol (PG). Last, cardiolipin synthase catalyzes the synthesis of cardiolipin by transferring a phosphatidyl group from a second CDP-diacylglycerol to PG. It requires a divalent metal cation cofactor.

Reactions among these elements:
1. Dihydroxyacetone phosphate + NADH => Glycerol 3-phosphate + NAD; catalysed by Glycerol-3-phosphate dehydrogenase [NAD(+)], cytoplasmic (GPD1)
2. Osbondoyl-CoA + Glycerol 3-phosphate => Coenzyme A + LysoPA(22:5(4Z,7Z,10Z,13Z,16Z)/0:0); catalysed by Glycerol-3-phosphate acyltransferase (GPAM)
3. LysoPA(22:5(4Z,7Z,10Z,13Z,16Z)/0:0) + Linoleoyl-CoA => PA(22:5(4Z,7Z,10Z,13Z,16Z)/18:2(9Z,12Z)) + Coenzyme A; catalysed by 1-Acyl-sn-glycerol-3-phosphate acyltransferase epsilon (AGPAT5)
4. Cytidine triphosphate + PA(22:5(4Z,7Z,10Z,13Z,16Z)/18:2(9Z,12Z)) => Pyrophosphate + CDP-DG(22:5(4Z,7Z,10Z,13Z,16Z)/18:2(9Z,12Z)); catalysed by Phosphatidate cytidylyltransferase 2 (CDS2)
5. CDP-DG(22:5(4Z,7Z,10Z,13Z,16Z)/18:2(9Z,12Z)) + Glycerol 3-phosphate => PGP(22:5(4Z,7Z,10Z,13Z,16Z)/18:2(9Z,12Z)) + Cytidine monophosphate; catalysed by CDP-diacylglycerol--glycerol-3-phosphate 3-phosphatidyltransferase, mitochondrial (PGS1)

Proteins:
Glycerol-3-phosphate dehydrogenase [NAD(+)], cytoplasmic (GPD1, P21695); 1-Acyl-sn-glycerol-3-phosphate acyltransferase epsilon (AGPAT5, Q9NUQ2); Phosphatidate cytidylyltransferase 2 (CDS2, O95674); CDP-diacylglycerol--glycerol-3-phosphate 3-phosphatidyltransferase, mitochondrial (PGS1, Q32NB8); Phosphatidylglycerophosphatase and protein-tyrosine phosphatase 1 (PTPMT1, Q8WUK0); Cardiolipin synthase (CRLS1, Q9UJA2); Glycerol-3-phosphate acyltransferase

Genes in the diagram:
GPAM

Metabolites:
CDP-DG(22:5(4Z,7Z,10Z,13Z,16Z)/18:2(9Z,12Z)); Coenzyme A; Cytidine monophosphate; Cytidine triphosphate; Dihydroxyacetone phosphate; Glycerol 3-phosphate; Hydrogen Ion; Linoleoyl-CoA; LysoPA(22:5(4Z,7Z,10Z,13Z,16Z)/0:0); NAD; NADH; Osbondoyl-CoA; PA(22:5(4Z,7Z,10Z,13Z,16Z)/18:2(9Z,12Z)); PG(16:0/16:0); PGP(22:5(4Z,7Z,10Z,13Z,16Z)/18:2(9Z,12Z)); Phosphate; Pyrophosphate; Water

References:
PMID 16678169, PMID 21173190, PMID 22409430, PMID 16460752, PMID 24549054, PMID 7772607, PMID 14702039, PMID 17974005